KBase model GCF_001078275.1: Exchange and demand reactions
Organism: Bordetella hinzii
108 reactions.

Boundary reactions, extracellular space, leaves the system: Gly-Gln; Amylotriose; Gly-Cys; L-Aspartate; D-Mannitol; Ubiquinone-8; L-methionine R-oxide; Sulfoacetate; hexanesulfonate; Acetoacetate; Gly-Met; Taurine; Spermidine; Maltohexaose; L-Cysteate; gly-asp-L; Vitamin B12; N-Acetyl-D-glucosamine; Fumarate; Butyrate; Gly-Phe; Ornithine; Glycerol-3-phosphate; Isethionate; D-Methionine; Sorbitol; Hg2+; Sucrose; Maltose; MOPS; Ala-His; Uracil; Ursin; Cys-Gly; H2S2O3; L-Malate; L-Glutamine; Ala-Gln; L-Valine; Cd2+; Cbl; L-alanylglycine; Ala-Leu; BIOT; L-Methionine S-oxide; L-Glutamate; GLUM; L-Histidine; Pb; L-Methionine; Arsenate; CO2; Succinate; Vitamin B12r; L-Arginine; Gly-Tyr; (R)-3-Hydroxybutanoate; ala-L-asp-L; Gly-Leu; methanesulfonate; ala-L-glu-L; L-Lysine; gly-glu-L; met-L-ala-L; ocdca; Palmitate; D-Galactonate; L-Leucine; Ubiquinol-8; 4-Hydroxy-benzylalcohol; Arsenite; gly-pro-L; Myristic acid; PPi; Putrescine; TRHL; L-Proline; ethanesulfonate; Salicin; L-Isoleucine; Dulcose; D-Mannose; XAN; HYXN; butanesulfonate; Choline; ala-L-Thr-L; gly-asn-L; D-Fructose.

Boundary reactions, extracellular space, both ways: Ca2+; O2; H+; Sulfate; Cl-; Mn2+; fe3; K+; Co2+; Phosphate; Cu2+; Zn2+; Mg; D-Glucose; NH3; Na+; H2O.

Boundary reactions, cytosol, leaves the system: Biomass; S-Adenosyl-4-methylthio-2-oxobutanoate.